One subsystem of KBase model GCF_001652465.1, a genome-scale metabolic model of Microbacterium aurantiacum: 22 reactions and 29 genes.
The model file names no subsystems; reactions are grouped by the subsystem or pathway that their identifiers have in BiGG, VMH, KEGG or MetaCyc, so a group may be only a fragment of its pathway.

1. ATP:(R)-glycerate 3-phosphotransferase, EC 2.7.1.31
   ATP + Glycerate <-> ADP + H+ + 3-Phosphoglycerate  (cytosol)
   Genes: A8L33_RS01725

2. 3-Phospho-D-glycerate:NAD+ 2-oxidoreductase, EC 1.1.1.95
   NAD + 3-Phosphoglycerate <-> NADH + H+ + 3-Phosphonooxypyruvate  (cytosol)
   Genes: A8L33_RS12630 and A8L33_RS05105 and A8L33_RS05085 and A8L33_RS11610 and A8L33_RS04395

3. 3-Phosphoserine:2-oxoglutarate aminotransferase, EC 2.6.1.52
   2-Oxoglutarate + phosphoserine <-> L-Glutamate + 3-Phosphonooxypyruvate  (cytosol)
   Genes: A8L33_RS13440

4. L-Homoserine:NAD+ oxidoreductase, EC 1.1.1.3
   NAD + L-Homoserine <-> NADH + H+ + L-Aspartate4-semialdehyde  (cytosol)
   Genes: A8L33_RS14915 and A8L33_RS07995

5. L-Homoserine:NADP+ oxidoreductase, EC 1.1.1.3
   NADP + L-Homoserine <-> NADPH + H+ + L-Aspartate4-semialdehyde  (cytosol)
   Genes: A8L33_RS14915 and A8L33_RS07995

6. ATP:L-homoserine O-phosphotransferase, EC 2.7.1.39
   ATP + L-Homoserine <-> ADP + H+ + O-Phospho-L-homoserine  (cytosol)
   Genes: A8L33_RS08005

7. O-phospho-L-homoserine phosphate-lyase (adding water;L-threonine-forming), EC 4.2.3.1, 4.2.99.2
   H2O + O-Phospho-L-homoserine -> Phosphate + L-Threonine  (cytosol)
   Genes: A8L33_RS14910 and A8L33_RS08000

8. L-threonine ammonia-lyase (2-oxobutanoate-forming), EC 4.3.1.19
   L-Threonine -> NH3 + 2-Oxobutyrate  (cytosol)
   Genes: A8L33_RS12495

9. L-threonine acetaldehyde-lyase (glycine-forming), EC 4.1.2.5
   L-Threonine <-> Glycine + Acetaldehyde  (cytosol)
   Genes: A8L33_RS05585

10. 5,10-Methylenetetrahydrofolate:glycine hydroxymethyltransferase, EC 2.1.2.1
   H2O + Glycine + 5-10-Methylenetetrahydrofolate <-> L-Serine + Tetrahydrofolate  (cytosol)
   Genes: A8L33_RS06950

11. L-serine ammonia-lyase, EC 4.2.1.13, 4.3.1.17, 4.3.1.19
   L-Serine -> NH3 + Pyruvate  (cytosol)
   Genes: A8L33_RS01195

12. L-Serine:pyruvate aminotransferase, EC 2.6.1.51
   Pyruvate + L-Serine <-> L-Alanine + Hydroxypyruvate  (cytosol)
   Genes: A8L33_RS04305

13. L-serine hydro-lyase [adding 1-C-(indol-3-yl)glycerol 3-phosphate; L-tryptophan and glyceraldehyde-3-phosphate-forming], EC 4.2.1.20
   L-Serine + Indoleglycerol phosphate -> H2O + L-Tryptophan + Glyceraldehyde3-phosphate  (cytosol)
   Genes: A8L33_RS10215 and A8L33_RS10210

14. S-aminomethyldihydrolipoylprotein:(6S)-tetrahydrofolate aminomethyltransferase (ammonia-forming), EC 2.1.2.10
   Tetrahydrofolate + S-Aminomethyldihydrolipoylprotein -> NH3 + 5-10-Methylenetetrahydrofolate + Dihydrolipolprotein  (cytosol)
   Genes: A8L33_RS12220 and A8L33_RS12215

15. dihydrolipoylprotein:NAD+ oxidoreductase, EC 1.8.1.4
   NAD + Dihydrolipolprotein <-> NADH + H+ + Lipoylprotein  (cytosol)
   Genes: (A8L33_RS06160 and A8L33_RS09035 and A8L33_RS07295) or (A8L33_RS12210 and A8L33_RS12215) or A8L33_RS12215

16. glycine:lipoylprotein oxidoreductase (decarboxylating and acceptor-aminomethylating), EC 1.4.4.2
   Glycine + H+ + Lipoylprotein -> CO2 + S-Aminomethyldihydrolipoylprotein  (cytosol)
   Genes: A8L33_RS12210

17. Succinyl-CoA:glycine C-succinyl-transferase(decarboxylating), EC 2.3.1.37
   Glycine + H+ + Succinyl-CoA -> CoA + CO2 + 5-Aminolevulinate  (cytosol)

18. O-phospho-L-serine phosphohydrolase, EC 3.1.3.3
   H2O + phosphoserine -> Phosphate + L-Serine  (cytosol)
   Genes: A8L33_RS09610

19. L-cystathionine cysteine-lyase (deaminating; 2-oxobutanoate-forming), EC 4.4.1.1
   H2O + Cystathionine -> NH3 + L-Cysteine + 2-Oxobutyrate  (cytosol)
   Genes: A8L33_RS05265

20. choline dehydrogenase, EC 1.1.1.1
   NAD + Choline <-> NADH + H+ + Betaine aldehyde  (cytosol)
   Genes: A8L33_RS04735

21. ATP:L-aspartate 4-phosphotransferase, EC 2.7.2.4
   ATP + L-Aspartate -> ADP + 4-Phospho-L-aspartate  (cytosol)

22. L-Aspartate-4-semialdehyde:NADP+ oxidoreductase (phosphorylating), EC 1.2.1.11
   NADPH + H+ + 4-Phospho-L-aspartate -> NADP + Phosphate + L-Aspartate4-semialdehyde  (cytosol)
   Genes: A8L33_RS13855

Genes: A8L33_RS01195, A8L33_RS06160, A8L33_RS09035, A8L33_RS07295, A8L33_RS12210, A8L33_RS12215, A8L33_RS01725, A8L33_RS06950, A8L33_RS14915, A8L33_RS07995, A8L33_RS13855, A8L33_RS12495, A8L33_RS04305, A8L33_RS08005, A8L33_RS09610, A8L33_RS14910, A8L33_RS08000, A8L33_RS12630, A8L33_RS05105, A8L33_RS05085, A8L33_RS11610, A8L33_RS04395, A8L33_RS12220, A8L33_RS05265, A8L33_RS05585, A8L33_RS04735, A8L33_RS10215, A8L33_RS10210, A8L33_RS13440

Subsystem: Glycine, serine and threonine metabolism